Phenylalanine metabolism - Flavobacterium sp. YJ01
KEGG pathway fly00360
Organism: Flavobacterium sp. YJ01 (Prokaryotes > Bacteria > Bacteroidota > Flavobacterium)
Genes are placed on KEGG's reference pathway by orthology. The organism may not use every step.
Only part of this genome's gene assignments is listed here.
Class: Metabolism > Amino acid metabolism

Reactions:
  Phenylpyruvate <=> L-Phenylalanine. L-Phenylalanine + 2-Oxoglutarate <=> Phenylpyruvate + L-Glutamate (R00694, EC 2.6.1.9). Catalysed by histidinol-phosphate aminotransferase: hisC (P0R33_00500).
  Phenylpyruvate => 2-Hydroxyphenylacetate. Phenylpyruvate + Oxygen <=> 2-Hydroxyphenylacetate + CO2 (R01372, EC 1.13.11.27). Catalysed by 4-hydroxyphenylpyruvate dioxygenase: hppD (P0R33_13995).
